Path2Models BMID000000142821: Pyrimidine metabolism
Organism: Chlamydia trachomatis L2b/Ams2
45 reactions and 36 genes.
The model assigns no subsystems; reactions are grouped by the KEGG pathway of their KEGG reaction, so a group may be only a fragment of its pathway. Arrows are two-way because the pipeline did not curate directions.

reaction | equation | compartment | EC | gene rule | PMID
MNXR56029_i: ATP:UMP phosphotransferase | UDP + ADP ⇌ ATP + UMP(2-) | intracellular | 2.7.4.14, 2.7.4.22, 2.7.4.25, 2.7.4.4 | L2BAMS2_00715 or L2BAMS2_00471 or MetaCyc_GJU4_479_MONOMER or MetaCyc_GJU4_717_MONOMER | -
MNXR3875_i: Uridine 5'-monophosphate phosphohydrolase | H2O + UMP(2-) ⇌ uridine + phosphate | intracellular | 3.1.3.1, 3.1.3.2, 3.1.3.25, 3.1.3.31, 3.1.3.5, 3.1.4.16 | L2BAMS2_00221 | -
MNXR56043_i: GTP:uridine 5'-phosphotransferase | H(+) + uridine + GTP ⇌ H(+) + GDP(2-) + UMP(2-) | intracellular | 2.7.1.48 | - | -
MNXR55181_i: GTP:cytidine 5'-phosphotransferase | H(+) + cytidine + GTP ⇌ H(+) + GDP(2-) + CMP | intracellular | 2.7.1.-, 2.7.1.48 | - | -
MNXR3903_i: Uridine triphosphate pyrophosphohydrolase | H(+) + diphosphate(3-) + UMP(2-) ⇌ UTP (3-) + H2O | intracellular | 3.1.3.31, 3.1.4.1, 3.6.1.19, 3.6.1.23, 3.6.1.8, 3.6.1.9 | L2BAMS2_00635 | -
MNXR59158_i: UTP:RNA uridylyltransferase | diphosphate(3-) + A 3'-phosphopolynucleotide ⇌ UTP (3-) + A 3'-phosphopolynucleotide | intracellular | 2.7.7.48, 2.7.7.52, 2.7.7.6 | L2BAMS2_00319 or L2BAMS2_00320 or L2BAMS2_00533 | -
MNXR59153_i: polyribonucleotide:phosphate uridylyltransferase | UDP + A 3'-phosphopolynucleotide ⇌ A 3'-phosphopolynucleotide + phosphate | intracellular | 2.7.7.8 | L2BAMS2_00896 | -
MNXR59157_i: CTP:RNA cytidylyltransferase (DNA-directed) | A 3'-phosphopolynucleotide + CTP(3-) ⇌ diphosphate(3-) + A 3'-phosphopolynucleotide | intracellular | 2.7.7.48, 2.7.7.6 | L2BAMS2_00319 or L2BAMS2_00320 or L2BAMS2_00533 | -
MNXR59155_i: polyribonucleotide:phosphate cytidylyltransferase | CDP + A 3'-phosphopolynucleotide ⇌ A 3'-phosphopolynucleotide + phosphate | intracellular | 2.7.7.8 | L2BAMS2_00896 | -
MNXR14584_i: Deoxycytidine triphosphate:DNA deoxynucleotidyltransferase (DNA-directed) | diphosphate(3-) + DNA ⇌ dCTP(3-) + DNA | intracellular | 2.7.7.7 | L2BAMS2_00049 or L2BAMS2_00078 or L2BAMS2_00188 or L2BAMS2_00266 or L2BAMS2_00344 or L2BAMS2_00517 or L2BAMS2_00562 or L2BAMS2_00572 | -
MNXR55764_i: ATP:dCDP phosphotransferase | H(+) + ATP + dCDP ⇌ dCTP(3-) + ADP | intracellular | 2.7.4.6 | L2BAMS2_00525 or MetaCyc_GJU4_531_MONOMER | -
MNXR1475_i: dCTP aminohydrolase | H(+) + H2O + dCTP(3-) ⇌ NH4(+) + dUTP(3-) | intracellular | 3.5.4.13, 3.5.4.14 | L2BAMS2_00041 or MetaCyc_GJU4_41_MONOMER | -
MNXR1816_i: dUTP nucleotidohydrolase | H2O + dUTP(3-) ⇌ H(+) + diphosphate(3-) + dUMP | intracellular | 3.6.1.19, 3.6.1.23 | L2BAMS2_00297 or L2BAMS2_00635 or MetaCyc_GJU4_306_MONOMER | -
MNXR56041_i: ATP:dUMP phosphotransferase | dUDP + ADP ⇌ dUMP + ATP | intracellular | 2.7.4.14, 2.7.4.22, 2.7.4.25, 2.7.4.4, 2.7.4.9, 2.7.4.- | L2BAMS2_00189 | -
MNXR5095_i: 5,10-Methylenetetrahydrofolate:dUMP C-methyltransferase | (6R)-5,10-methylenetetrahydrofolate + dUMP ⇌ dTMP + dihydrofolate(2-) | intracellular | 2.1.1.45 | MetaCyc_GJU4_645_MONOMER | -
MNXR55303_i: ATP:dTMP phosphotransferase | dTDP + ADP ⇌ dTMP + ATP | intracellular | 2.7.4.12, 2.7.4.9 | L2BAMS2_00189 or MetaCyc_GJU4_197_MONOMER | -
MNXR3878_i: Thymidylate 5'-phosphohydrolase | H2O + dTMP ⇌ thymidine + phosphate | intracellular | 3.1.3.35, 3.1.3.5 | L2BAMS2_00221 | -
MNXR5091_i: ATP:thymidine 5'-phosphotransferase | H(+) + dTMP + ADP ⇌ ATP + thymidine | intracellular | 2.7.1.21 | - | -
MNXR5093_i: thymidine:phosphate deoxy-alpha-D-ribosyltransferase | thymidine + phosphate ⇌ thymine + 2-deoxy-alpha-D-ribose 1-phosphate(2-) | intracellular | 2.4.2.2, 2.4.2.4 | - | -
MNXR14585_i: deoxythymidine triphosphate:DNA deoxynucleotidyltransferase (DNA-directed) | diphosphate(3-) + DNA ⇌ dTTP(3-) + DNA | intracellular | 2.7.7.7 | L2BAMS2_00049 or L2BAMS2_00078 or L2BAMS2_00188 or L2BAMS2_00266 or L2BAMS2_00344 or L2BAMS2_00517 or L2BAMS2_00562 or L2BAMS2_00572 | -
MNXR55761_i: ATP:dTDP phosphotransferase | H(+) + dTDP + ATP ⇌ dTTP(3-) + ADP | intracellular | 2.7.4.6 | L2BAMS2_00525 or MetaCyc_GJU4_531_MONOMER | -
MNXR56037_i: UMP:diphosphate phospho-alpha-D-ribosyltransferase | uracil + 5-phosphoribosyl diphosphate ⇌ diphosphate(3-) + UMP(2-) | intracellular | 2.4.2.9 | - | -
MNXR5306_i: ATP:uridine 5'-phosphotransferase | H(+) + ADP + UMP(2-) ⇌ uridine + ATP | intracellular | 2.7.1.48 | - | -
MNXR4548_i: Uridine:phosphate alpha-D-ribosyltransferase | uridine + phosphate ⇌ uracil + alpha-D-ribose 1-phosphate(2-) | intracellular | 2.4.2.2, 2.4.2.3 | - | -
MNXR1306_i: Cytosine aminohydrolase | H(+) + H2O + cytosine ⇌ NH4(+) + uracil | intracellular | 3.5.4.1 | MetaCyc_GJU4_899_MONOMER | -
MNXR1476_i: CTP aminohydrolase | H(+) + H2O + CTP(3-) ⇌ UTP (3-) + NH4(+) | intracellular | 3.5.4.13 | L2BAMS2_00041 | -
MNXR1317_i: UTP:ammonia ligase (ADP-forming) | 2 H(+) + CTP(3-) + ADP + phosphate ⇌ UTP (3-) + NH4(+) + ATP | intracellular | 6.3.4.2 | L2BAMS2_00184 | -
MNXR1374_i: Cytidine aminohydrolase | H(+) + H2O + cytidine ⇌ NH4(+) + uridine | intracellular | 3.5.4.5 | - | -
MNXR55759_i: ATP:UDP phosphotransferase | H(+) + UDP + ATP ⇌ UTP (3-) + ADP | intracellular | 2.7.4.6 | L2BAMS2_00525 or MetaCyc_GJU4_531_MONOMER | -
MNXR32700_i: UTP:L-glutamine amido-ligase (ADP-forming) | 2 H(+) + CTP(3-) + ADP + L-glutamate + phosphate ⇌ UTP (3-) + H2O + ATP + L-glutamine zwitterion | intracellular | 6.3.4.2 | L2BAMS2_00184 or MetaCyc_GJU4_192_MONOMER | -
MNXR55756_i: UTP phosphohydrolase | H(+) + H(+) + UDP + phosphate ⇌ UTP (3-) + H2O | intracellular | 3.1.3.31, 3.1.3.8, 3.6.1.15, 3.6.1.28, 3.6.1.3, 3.6.1.39, 3.6.1.5, 3.6.1.6, 3.6.1.9, 3.6.3.44, 3.6.4.1, 3.6.4.12, 3.6.4.13, 3.6.4.2, 3.6.4.8, 3.6.4.9 | - | -
MNXR55754_i: UDP phosphohydrolase | UDP + H2O ⇌ H(+) + UMP(2-) + phosphate | intracellular | 3.1.3.31, 3.6.1.15, 3.6.1.22, 3.6.1.42, 3.6.1.5, 3.6.1.6, 3.6.1.9, 3.6.4.9 | - | -
MNXR55763_i: ATP:dUDP phosphotransferase | H(+) + ATP + dUDP ⇌ dUTP(3-) + ADP | intracellular | 2.7.4.6 | L2BAMS2_00525 or MetaCyc_GJU4_531_MONOMER | -
MNXR3877_i: Cytidine-5'-monophosphate phosphohydrolase | H2O + CMP ⇌ cytidine + phosphate | intracellular | 3.1.3.1, 3.1.3.2, 3.1.3.5 | L2BAMS2_00221 | -
MNXR1376_i: ATP:cytidine 5'-phosphotransferase | H(+) + CMP + ADP ⇌ ATP + cytidine | intracellular | 2.7.1.-, 2.7.1.48, 2.7.1.76 | - | -
MNXR55892_i: 2'-Deoxyuridine 5'-diphosphate:oxidized-thioredoxin 2'-oxidoreductase | thioredoxin + UDP ⇌ thioredoxin disulfide + H2O + dUDP | intracellular | 1.17.4.1 | L2BAMS2_00880 or L2BAMS2_00881 or MetaCyc_GJU4_880_MONOMER or MetaCyc_GJU4_881_MONOMER | -
MNXR5117_i: NADPH:oxidized-thioredoxin oxidoreductase | H(+) + thioredoxin disulfide + NADPH ⇌ thioredoxin + NADP(+) | intracellular | 1.6.4.5, 1.8.1.9 | L2BAMS2_00100 or MetaCyc_GJU4_103_MONOMER | -
MNXR55890_i: 2'-Deoxycytidine diphosphate:oxidized-thioredoxin 2'-oxidoreductase | thioredoxin + CDP ⇌ thioredoxin disulfide + H2O + dCDP | intracellular | 1.17.4.1 | L2BAMS2_00880 or L2BAMS2_00881 or MetaCyc_GJU4_880_MONOMER or MetaCyc_GJU4_881_MONOMER | -
MNXR55188_i: ATP:dCMP phosphotransferase | dCDP + ADP ⇌ dCMP(2-) + ATP | intracellular | 2.7.4.14, 2.7.4.25, 2.7.4.- | L2BAMS2_00471 or MetaCyc_GJU4_479_MONOMER | -
MNXR3876_i: 2'-Deoxycytidine 5'-monophosphate phosphohydrolase | H2O + dCMP(2-) ⇌ 2'-deoxycytidine + phosphate | intracellular | 3.1.3.-, 3.1.3.5 | L2BAMS2_00221 | -
MNXR55753_i: dCDP nucleotidohydrolase | H2O + dCDP ⇌ H(+) + dCMP(2-) + phosphate | intracellular | 3.6.1.12, 3.6.1.15, 3.6.1.19, 3.6.1.6, 3.6.1.9 | L2BAMS2_00471 | -
MNXR55760_i: ATP:CDP phosphotransferase | H(+) + CDP + ATP ⇌ CTP(3-) + ADP | intracellular | 2.7.4.3, 2.7.4.6 | L2BAMS2_00525 or MetaCyc_GJU4_531_MONOMER | -
MNXR55788_i: CTP phosphohydrolase | H2O + CTP(3-) ⇌ H(+) + CDP + phosphate | intracellular | 3.1.3.2, 3.1.3.8, 3.1.4.16, 3.1.4.37, 3.6.1.15, 3.6.1.28, 3.6.1.3, 3.6.1.5, 3.6.1.6, 3.6.1.9, 3.6.3.44, 3.6.4.1, 3.6.4.12, 3.6.4.13, 3.6.4.2, 3.6.4.8, 3.6.4.9 | - | -
MNXR55182_i: ATP:CMP phosphotransferase | CDP + ADP ⇌ ATP + CMP | intracellular | 2.7.4.14, 2.7.4.25, 2.7.4.3 | L2BAMS2_00471 or MetaCyc_GJU4_479_MONOMER | -
MNXR59079_i: CDP phosphohydrolase | H2O + CDP ⇌ H(+) + CMP + phosphate | intracellular | 3.1.3.2, 3.1.3.31, 3.1.4.16, 3.1.4.37, 3.6.1.15, 3.6.1.5, 3.6.1.6, 3.6.1.9, 3.6.4.9 | - | -

Genes: L2BAMS2_00880, L2BAMS2_00881, MetaCyc_GJU4_880_MONOMER, MetaCyc_GJU4_881_MONOMER, L2BAMS2_00715, L2BAMS2_00471, MetaCyc_GJU4_479_MONOMER, MetaCyc_GJU4_717_MONOMER, L2BAMS2_00896, L2BAMS2_00319, L2BAMS2_00320, L2BAMS2_00533, L2BAMS2_00525, MetaCyc_GJU4_531_MONOMER, L2BAMS2_00041, L2BAMS2_00184, MetaCyc_GJU4_192_MONOMER, L2BAMS2_00221, L2BAMS2_00100, MetaCyc_GJU4_103_MONOMER, MetaCyc_GJU4_41_MONOMER, L2BAMS2_00049, L2BAMS2_00078, L2BAMS2_00188, L2BAMS2_00266, L2BAMS2_00344, L2BAMS2_00517, L2BAMS2_00562, L2BAMS2_00572, L2BAMS2_00297, L2BAMS2_00635, MetaCyc_GJU4_306_MONOMER, L2BAMS2_00189, MetaCyc_GJU4_197_MONOMER, MetaCyc_GJU4_899_MONOMER, MetaCyc_GJU4_645_MONOMER